Lysine biosynthesis in Rubinisphaera brasiliensis DSM 5305
Subsystem of KBase model GCF_000165715.2, a genome-scale metabolic model of Rubinisphaera brasiliensis DSM 5305. It holds 7 reactions and 4 genes.
The model file names no subsystems; reactions are grouped by the subsystem or pathway that their identifiers have in BiGG, VMH, KEGG or MetaCyc, so a group may be only a fragment of its pathway.

1. LL-2,6-Diaminoheptanedioate 2-epimerase, EC 5.1.1.7
   LL-2,6-Diaminopimelate ⇌ meso-2,6-Diaminopimelate  (cytosol)
   Genes: PLABR_RS23290

2. UDP-N-acetylmuramoyl-L-alanyl-D-glutamate:(L)-meso-2,6-diaminoheptanedioate gamma-ligase (ADP-forming), EC 6.3.2.13
   ATP + meso-2,6-Diaminopimelate + UDP-N-acetylmuramoyl-L-alanyl-D-glutamate → ADP + Phosphate + H+ + UDP-N-acetylmuramoyl-L-alanyl-D-gamma-glutamyl-meso-2-6-diaminopimelate  (cytosol)
   Genes: PLABR_RS16885

3. UDP-N-acetylmuramoyl-L-alanyl-D-glutamyl-meso-2,6-diaminoheptanedioate:D-alanyl-D-alanine ligase(ADP-forming), EC 6.3.2.10, 6.3.2.15
   ATP + Ala-Ala + UDP-N-acetylmuramoyl-L-alanyl-D-gamma-glutamyl-meso-2-6-diaminopimelate → ADP + Phosphate + H+ + UDP-N-acetylmuramoyl-L-alanyl-D-glutamyl-6-carboxy-L-lysyl-D-alanyl- D-alanine  (cytosol)

4. meso-2,6-diaminoheptanedioate carboxy-lyase (L-lysine-forming), EC 4.1.1.20
   H+ + meso-2,6-Diaminopimelate → CO2 + L-Lysine  (cytosol)
   Genes: PLABR_RS23745

5. rxn03012, EC 3.5.99.-
   L-2-Amino-6-oxopimelate → H2O + H+ + tetrahydrodipicolinate  (cytosol)

6. LL-2,6-diaminoheptanedioate:2-oxoglutarate aminotransferase, EC 2.6.1.83
   2-Oxoglutarate + LL-2,6-Diaminopimelate ⇌ H2O + L-Glutamate + H+ + tetrahydrodipicolinate  (cytosol)
   Genes: PLABR_RS10070

7. 2,3,4,5-Tetrahydrodipicolinate:NADP+ oxidoreductase, EC 1.3.1.26
   NADPH + H+ + Dihydrodipicolinate → NADP + tetrahydrodipicolinate  (cytosol)